Organism: Saccharomyces cerevisiae S288C
Source: YMDB

## Proteins
Probable 1-acyl-sn-glycerol-3-phosphate acyltransferase (SLC1, YDL052C, P33333); Glycerol-3-phosphate O-acyltransferase 1 (GPT1, YBL011W, P32784); Glycerol-3-phosphate O-acyltransferase 2 (GPT2, YKR067W, P36148); Lysophospholipid acyltransferase (ALE1, YOR175C, Q08548); CDP-diacylglycerol--glycerol-3-phosphate 3-phosphatidyltransferase (PGS1, YCL004W, P25578); Phosphatidate cytidylyltransferase (CDS1, YBR029C, P38221); Cardiolipin synthase (CRD1, YDL142C, Q07560); Lipase 5 (TGL5, YOR081C, Q12043); Lipase 4 (TGL4, YKR089C, P36165); Phosphatidylglycerophosphatase GEP4, mitochondrial (GEP4, YHR100C, P38812); Taz1p (N1NWI7); Cld1p (N1P9W4); Mitochondrial distribution and morphology protein 35 (MDM35, YKL053C-A, O60200); Mitochondrial distribution and morphology protein 10 (MDM10, YAL010C, P18409); Maintenance of mitochondrial morphology protein 1 (MMM1, YLL006W, P41800); Mitochondrial distribution and morphology protein 34 (MDM34, YGL219C, P53083); Phosphatidate cytidylyltransferase, mitochondrial (TAM41, YGR046W, P53230); Protein UPS1, mitochondrial (UPS1, YLR193C, Q05776); Lysophosphatidic acid:oleoyl-CoA acyltransferase 1 (LOA1, YPR139C, Q06508); Mitochondrial distribution and morphology protein 12 (MDM12, YOL009C, Q92328)

## Metabolites
Coenzyme A; Glycerol 3-phosphate; Pyrophosphate; LPA(16:0/0:0); Cytidine triphosphate; Palmityl-CoA; Dihydroxyacetone phosphate; Cytidine monophosphate; NADPH; NADP; hexadec-2-enoyl-CoA; palmitoyl-CoA; hydron; water; phosphate; PA(16:0/16:1(9Z)); CL(10:0/14:1(11Z)/18:0/20:1(11Z)); 1-MLCL(0:0/16:0/16:0/16:0); 2-MLCL(16:0/16:0/16:0/0:0); CDP-DG(10:0/14:1(11Z)); CDP-DG(18:0/20:1(11Z)); PA(10:0/14:1(11Z)); PGP(16:0/16:0); PG(16:0/16:0); Glycerone phosphate

## Reactions of these enzymes among the pathway's metabolites
1. PA(10:0/14:1(11Z)) + Hydrogen Ion + Cytidine triphosphate => Pyrophosphate + CDP-DG(10:0/14:1(11Z)); enzyme: Phosphatidate cytidylyltransferase (CDS1), Phosphatidate cytidylyltransferase, mitochondrial (TAM41)
2. CDP-DG(10:0/14:1(11Z)) + Glycerol 3-phosphate => PGP(16:0/16:0) + Hydrogen Ion + Cytidine monophosphate; enzyme: CDP-diacylglycerol--glycerol-3-phosphate 3-phosphatidyltransferase (PGS1)
3. PGP(16:0/16:0) + water => phosphate + PG(16:0/16:0); enzyme: Phosphatidylglycerophosphatase GEP4, mitochondrial (GEP4)
4. PG(16:0/16:0) + CDP-DG(18:0/20:1(11Z)) => Cytidine monophosphate + Hydrogen Ion + CL(10:0/14:1(11Z)/18:0/20:1(11Z)); enzyme: Cardiolipin synthase (CRD1)
5. CL(10:0/14:1(11Z)/18:0/20:1(11Z)) => 1-MLCL(0:0/16:0/16:0/16:0); enzyme: Cld1p (N1P9W4)
6. 2-MLCL(16:0/16:0/16:0/0:0) => CL(10:0/14:1(11Z)/18:0/20:1(11Z)); enzyme: Taz1p (N1NWI7)

Pathway: Cardiolipin Biosynthesis CL(10:0/14:1(11Z)/18:0/20:1(11Z)) (PW004376)